Valine, leucine and isoleucine degradation in Snodgrassella alvi wkB2
Subsystem of KBase model GCF_000600005.1, a genome-scale metabolic model of Snodgrassella alvi wkB2. It holds 5 reactions and 4 genes.
The model file names no subsystems; reactions are grouped by the subsystem or pathway that their identifiers have in BiGG, VMH, KEGG or MetaCyc, so a group may be only a fragment of its pathway.

- 2-Oxoglutarate + L-Isoleucine <=> L-Glutamate + 3MOP in the cytosol. L-Isoleucine:2-oxoglutarate aminotransferase (EC 2.6.1.42), encoded by SALWKB2_RS06320.
- 2-Oxoglutarate + L-Valine <=> L-Glutamate + 3-Methyl-2-oxobutanoate in the cytosol. L-Valine:2-oxoglutarate aminotransferase (EC 2.6.1.42, 2.6.1.6), encoded by SALWKB2_RS06320.
- 2-Oxoglutarate + L-Leucine <=> L-Glutamate + 4MOP in the cytosol. L-Leucine:2-oxoglutarate aminotransferase (EC 2.6.1.42, 2.6.1.6, 2.6.1.67), encoded by SALWKB2_RS06320.
- L-Alanine + 3-Oxo-2-methylpropanoate <=> Pyruvate + L-3-Amino-isobutyrate in the cytosol. L-Alanine:3-oxopropanoate aminotransferase (EC 2.6.1.18), encoded by SALWKB2_RS05295.
- Acetyl-CoA + Propionyl-CoA <=> CoA + 2-Methylacetoacetyl-CoA in the cytosol. acetyl-CoA:propanoyl-CoA 2-C-acetyltransferase (EC 2.3.1.16, 2.3.1.9), encoded by SALWKB2_RS08835 and SALWKB2_RS01790.